Pathway: Teichoic acid biosynthesis - Synechocystis sp. PCC 7338
KEGG pathway synh00552
Organism: Synechocystis sp. PCC 7338 (Prokaryotes > Bacteria > Cyanobacteriota > Synechocystis)
Projected from a reference pathway through KEGG orthologs, so not all of it need apply to this organism.
Only part of this genome's gene assignments is listed here.
Class: Metabolism > Glycan biosynthesis and metabolism

Teichoic acids (TAs) are a class of cell surface glycopolymers found in the cell wall of Gram-positive bacteria. They are anionic polymers consisting of glycerol phosphate (GroP) or ribitol phosphate (RboP) repeat units linked by phosphodiester bonds. There are two types of teichoic acids: wall teichoic acid (WTA), which is attached to peptidoglycan by a disaccharide linkage unit, and lipoteichoic acid (LTA), which is attached to the plasma membrane by the Glc-DAG anchor. The repat units of both WTA and LTA may further be modified by glycosyl residues and/or D-alanine esters, generating structural variations.

Reactions:
UDP-N-acetyl-D-glucosamine + di-trans,poly-cis-Undecaprenyl phosphate => N-Acetyl-alpha-D-glucosaminyl-diphospho-ditrans,octacis-undecaprenol. UDP-N-acetyl-D-glucosamine + di-trans,poly-cis-Undecaprenyl phosphate <=> N-Acetyl-alpha-D-glucosaminyl-diphospho-ditrans,octacis-undecaprenol + UMP (R12859, EC 2.7.8.33). Catalysed by UDP-GlcNAc:undecaprenyl-phosphate/decaprenyl-phosphate GlcNAc-1-phosphate transferase: HTZ78_04575.
